One subsystem of Lreu_LR19 (Lactobacillus_reuteri_MM41A_GEM), a genome-scale metabolic model of Limosilactobacillus reuteri: 4 reactions and 2 genes.
The model file names no subsystems; reactions are grouped by the subsystem or pathway that their identifiers have in BiGG, VMH, KEGG or MetaCyc, so a group may be only a fragment of its pathway.

reaction | equation | compartment | EC | gene rule | PMID
NADH hydratase | H2O + NADH → (R)-NADHX | cytosol | - | s0001_missing or DKZ27_09905 | -
NADH hydratase | H2O + NADH → Adenosine 5'-(3-{5-[(2S)-5-carbamoyl-2-hydroxy-3,4-dihydropyridin-1-yl]-5-deoxy-?-D-ribofuranosyl} dihydrogen diphosphate) | cytosol | - | s0001_missing or DKZ27_09905 | -
NADPH hydratase | H2O + NADPH → (R)-NADPHX | cytosol | - | s0001_missing or DKZ27_09905 | -
NADPH hydratase | H2O + NADPH → (S)-NADPHX | cytosol | - | DKZ27_09905 or s0001_missing | -

Genes: s0001_missing, DKZ27_09905

Subsystem: Metabolite Repair